# Cardiolipin Biosynthesis CL(13:0/17:0/24:0/25:0) (SMP0622255)

Organism: Rattus norvegicus
Category: Metabolite Pathway / Metabolic
Propagated by homology from SMP0195333

## Summary
Cardiolipin (CL) is an important component of the inner mitochondrial membrane where it constitutes about 20% of the total lipid composition. It is essential for the optimal function of numerous enzymes that are involved in mitochondrial energy metabolism (Wikipedia). Cardiolipin biosynthesis occurs mainly in the mitochondria, but there also exists an alternative synthesis route for CDP-diacylglycerol that takes place in the endoplasmic reticulum. This second route may supplement this pathway. All membrane-localized enzymes are coloured dark green in the image. First, dihydroxyacetone phosphate (or glycerone phosphate) from glycolysis is used by the cytosolic enzyme glycerol-3-phosphate dehydrogenase [NAD(+)] to synthesize sn-glycerol 3-phosphate. Second, the mitochondrial outer membrane enzyme glycerol-3-phosphate acyltransferase esterifies an acyl-group to the sn-1 position of sn-glycerol 3-phosphate to form 1-acyl-sn-glycerol 3-phosphate (lysophosphatidic acid or LPA). Third, the enzyme 1-acyl-sn-glycerol-3-phosphate acyltransferase converts LPA into phosphatidic acid (PA or 1,2-diacyl-sn-glycerol 3-phosphate) by esterifying an acyl-group to the sn-2 position of the glycerol backbone. PA is then transferred to the inner mitochondrial membrane to continue cardiolipin synthesis. Fourth, magnesium-dependent phosphatidate cytidylyltransferase catalyzes the conversion of PA into CDP-diacylglycerol. Fifth, CDP-diacylglycerol--glycerol-3-phosphate 3-phosphatidyltransferase synthesizes phosphatidylglycerophosphate (PGP). Sixth, phosphatidylglycerophosphatase and protein-tyrosine phosphatase dephosphorylates PGP to form phosphatidylglycerol (PG). Last, cardiolipin synthase catalyzes the synthesis of cardiolipin by transferring a phosphatidyl group from a second CDP-diacylglycerol to PG. It requires a divalent metal cation cofactor.

## References
PMID 15057822, PMID 22673903, PMID 15489334, PMID 15632090